1196177.3 (emmamglass/PATHGENN): Sulfur metabolism
Organism: Listeria monocytogenes serotype 1/2a str. 95-0093
5 reactions and 6 genes.
The model file names no subsystems; reactions are grouped by the subsystem or pathway that their identifiers have in BiGG, VMH, KEGG or MetaCyc, so a group may be only a fragment of its pathway.
The model names genes by KEGG entries, such as ksd:KS2013_81. These are probably homologs, not this organism's own genes.

reaction | equation | compartment | EC | gene rule | PMID
rxn01416_c: thiosulfate:cyanide sulfurtranserase | HCN + H2S2O3 <=> Thiocyanate + H+ + Sulfite | cytosol | 2.8.1.1 | ksd:KS2013_81 | -
rxn07204_c: alkanesulfonate, reduced-FMN:oxygen oxidoreductase | Alkanesulfonate + FMNH2 + O2 <=> H2O + FMN + Sulfite + RCHO | cytosol | 1.14.14.5 | pam:PANA_1376 or lmo:lmo2351 or bbt:BBta_4737 | -
rxn33222_c: 3'-Phospho-5'-Adenylyl Sulfate 3'-Phosphohydrolase | H2O + 3-phosphoadenylylsulfate => Phosphate + APS | cytosol | 3.1.3.7 | mrb:Mrub_0480 or lmo:lmo1575 | -
rxn00949_c: L-Homocysteine Hydrogen-Sulfide-Lyase (Deaminating; 2-Oxobutanoate-Forming) | H2O + Homocysteine => NH3 + H+ + 2-Oxobutyrate + H2S | cytosol | 4.4.1.2 | - | -
rxn40040_c | 5 H2O + 8 Cytochrome c3+ + H2S2O3 <=> 2 Sulfate + 11 H+ + 8 Cytochrome c2+ | cytosol | - | - | -

Genes: ksd:KS2013_81, mrb:Mrub_0480, lmo:lmo1575, pam:PANA_1376, lmo:lmo2351, bbt:BBta_4737